Reactions with no subsystem in Gluconacetobacter diazotrophicus (strain ATCC 49037 / DSM 5601 / PAl5) (part 5 of 6)
Subsystem of Path2Models BMID000000141568, a genome-scale metabolic model of Gluconacetobacter diazotrophicus (strain ATCC 49037 / DSM 5601 / PAl5). It holds 833 reactions and 673 genes.

reaction | equation | compartment | EC | gene rule | PMID
RXN-14014 | (4S)-4-hydroxy-2,3,4,5-tetrahydro-(2S)-dipicolinate + NADPH + H(+) ⇌ (S)-2,3,4,5-tetrahydrodipicolinate(2-) + NADP(+) + H2O | intracellular | - | MetaCyc_GJPS_1282_MONOMER | -
reduced-riboflavin:NADP+ oxidoreductase | 2 H(+) + riboflavin + NADPH ⇌ H(+) + reduced riboflavin + NADP(+) | intracellular | 1.5.1.30, 1.5.1.41 | MetaCyc_GJPS_1266_MONOMER | -
MNXR64075_i | H(+) + a cis,cis-delta11,23-3-oxo-C42:2-[acp] + NADPH ⇌ a cis,cis-delta11,23-3-hydroxyC42:2-[acp] + NADP(+) | intracellular | 1.1.1.100 | MetaCyc_GJPS_228_MONOMER or MetaCyc_GJPS_238_MONOMER or MetaCyc_GJPS_268_MONOMER or MetaCyc_GJPS_1923_MONOMER or MetaCyc_GJPS_2679_MONOMER or MetaCyc_GJPS_2810_MONOMER or MetaCyc_GJPS_2990_MONOMER or MetaCyc_GJPS_3053_MONOMER | -
MNXR3146_i | H(+) + (S)-2-hydroxy-2-ethyl-3-oxobutanoate + NADPH ⇌ (2R,3R)-2,3-dihydroxy-3-methylpentanoate + NADP(+) | intracellular | 1.1.1.86 | MetaCyc_GJPS_24_MONOMER | -
MNXR64058_i | H(+) + a cis,cis-delta5,17-3-oxo-C36:2-[acp] + NADPH ⇌ a cis,cis-delta5,17-3-hydroxyC36:2[acp] + NADP(+) | intracellular | 1.1.1.100 | MetaCyc_GJPS_228_MONOMER or MetaCyc_GJPS_238_MONOMER or MetaCyc_GJPS_268_MONOMER or MetaCyc_GJPS_1923_MONOMER or MetaCyc_GJPS_2679_MONOMER or MetaCyc_GJPS_2810_MONOMER or MetaCyc_GJPS_2990_MONOMER or MetaCyc_GJPS_3053_MONOMER | -
MNXR64025_i | H(+) + a cis,cis-delta17,35-3-oxo-C54:2-[acp] + NADPH ⇌ a cis,cis-delta17,35-3-hydroxyC54:2-[acp] + NADP(+) | intracellular | 1.1.1.100 | MetaCyc_GJPS_228_MONOMER or MetaCyc_GJPS_238_MONOMER or MetaCyc_GJPS_268_MONOMER or MetaCyc_GJPS_1923_MONOMER or MetaCyc_GJPS_2679_MONOMER or MetaCyc_GJPS_2810_MONOMER or MetaCyc_GJPS_2990_MONOMER or MetaCyc_GJPS_3053_MONOMER | -
MNXR61744_i | H2O + a protein with N-terminal methionine ⇌ L-methionine zwitterion + a peptide | intracellular | 3.4.11.18 | MetaCyc_GJPS_3531_MONOMER | -
MNXR61808_i | polypeptide ⇌ a peptide | intracellular | 3.4.24.56 | MetaCyc_GJPS_3510_MONOMER | -
MNXR61741_i | H2O + protein polypeptide chain ⇌ an L-amino acid + a peptide | intracellular | 3.4.11.-, 3.4.11.13, 3.4.11.22, 3.4.11.23 | MetaCyc_GJPS_1491_MONOMER or MetaCyc_GJPS_1637_MONOMER or MetaCyc_GJPS_2419_MONOMER | -
MNXR61739_i | H2O + a peptide ⇌ an L-amino acid + a peptide | intracellular | 3.4.11.1, 3.4.11.14, 3.4.11.16, 3.4.11.9, 3.4.16.5, 3.4.17.1, 3.4.17.18, 3.4.17.19 | MetaCyc_GJPS_1491_MONOMER or MetaCyc_GJPS_1637_MONOMER or MetaCyc_GJPS_2065_MONOMER or MetaCyc_GJPS_2419_MONOMER or MetaCyc_GJPS_3379_MONOMER | -
MNXR61958_i | 5-L-glutamyl amino acid + a peptide ⇌ a (5-L-glutamyl)-L-peptide + an L-amino acid | intracellular | 2.3.2.2 | MetaCyc_GJPS_2033_MONOMER or MetaCyc_GJPS_2337_MONOMER or MetaCyc_GJPS_3530_MONOMER | -
MNXR61747_i | L-proline + a peptide ⇌ a L-prolyl peptide + H2O | intracellular | 3.4.11.5 | MetaCyc_GJPS_2396_MONOMER | -
MNXR61756_i | H2O + oligopeptide ⇌ a peptide + dipeptide | intracellular | 3.4.14.2, 3.4.14.4, 3.4.15.1, 3.4.15.4, 3.4.15.5 | MetaCyc_GJPS_2624_MONOMER | -
MNXR61757_i | H2O + polypeptide ⇌ a peptide + dipeptide | intracellular | 3.4.14.5 | MetaCyc_GJPS_834_MONOMER | -
MNXR61809_i | H2O + a O-sialoglycoprotein ⇌ a peptide | intracellular | 3.4.24.57 | MetaCyc_GJPS_1417_MONOMER or MetaCyc_GJPS_2108_MONOMER | -
MNXR61742_i | protein polypeptide chain ⇌ a peptide | intracellular | 3.4.11.15, 3.4.11.20, 3.4.11.21, 3.4.11.3, 3.4.11.6, 3.4.18.1, 3.4.21.-, 3.4.21.1, 3.4.21.10, 3.4.21.100, 3.4.21.102, 3.4.21.103, 3.4.21.106, 3.4.21.107, 3.4.21.108, 3.4.21.109, 3.4.21.112, 3.4.21.117, 3.4.21.118, 3.4.21.12, 3.4.21.19, 3.4.21.2, 3.4.21.20, 3.4.21.25, 3.4.21.26, 3.4.21.3, 3.4.21.34, 3.4.21.35, 3.4.21.36, 3.4.21.37, 3.4.21.39, 3.4.21.4, 3.4.21.48, 3.4.21.49, 3.4.21.50, 3.4.21.53, 3.4.21.57, 3.4.21.59, 3.4.21.61, 3.4.21.62, 3.4.21.63, 3.4.21.64, 3.4.21.65, 3.4.21.66, 3.4.21.67, 3.4.21.70, 3.4.21.71, 3.4.21.76, 3.4.21.78, 3.4.21.79, 3.4.21.80, 3.4.21.81, 3.4.21.82, 3.4.21.90, 3.4.21.91, 3.4.21.92, 3.4.21.93, 3.4.21.94, 3.4.21.96, 3.4.21.97, 3.4.21.99, 3.4.22.1, 3.4.22.10, 3.4.22.15, 3.4.22.16, 3.4.22.2, 3.4.22.25, 3.4.22.27, 3.4.22.3, 3.4.22.30, 3.4.22.31, 3.4.22.32, 3.4.22.33, 3.4.22.34, 3.4.22.35, 3.4.22.37, 3.4.22.38, 3.4.22.39, 3.4.22.41, 3.4.22.42, 3.4.22.43, 3.4.22.44, 3.4.22.46, 3.4.22.47, 3.4.22.48, 3.4.22.50, 3.4.22.51, 3.4.22.52, 3.4.22.6, 3.4.22.67, 3.4.22.7, 3.4.22.8, 3.4.23.1, 3.4.23.12, 3.4.23.16, 3.4.23.18, 3.4.23.19, 3.4.23.2, 3.4.23.20, 3.4.23.21, 3.4.23.22, 3.4.23.23, 3.4.23.24, 3.4.23.25, 3.4.23.26, 3.4.23.28, 3.4.23.29, 3.4.23.3, 3.4.23.30, 3.4.23.31, 3.4.23.32, 3.4.23.34, 3.4.23.40, 3.4.23.41, 3.4.23.42, 3.4.23.44, 3.4.23.47, 3.4.23.49, 3.4.23.5, 3.4.24.1, 3.4.24.11, 3.4.24.12, 3.4.24.15, 3.4.24.17, 3.4.24.18, 3.4.24.20, 3.4.24.21, 3.4.24.22, 3.4.24.23, 3.4.24.24, 3.4.24.25, 3.4.24.26, 3.4.24.27, 3.4.24.28, 3.4.24.29, 3.4.24.30, 3.4.24.31, 3.4.24.33, 3.4.24.34, 3.4.24.35, 3.4.24.36, 3.4.24.37, 3.4.24.38, 3.4.24.39, 3.4.24.40, 3.4.24.41, 3.4.24.42, 3.4.24.43, 3.4.24.44, 3.4.24.45, 3.4.24.46, 3.4.24.47, 3.4.24.48, 3.4.24.49, 3.4.24.50, 3.4.24.51, 3.4.24.52, 3.4.24.53, 3.4.24.54, 3.4.24.6, 3.4.24.60, 3.4.24.61, 3.4.24.62, 3.4.24.63, 3.4.24.65, 3.4.24.66, 3.4.24.67, 3.4.24.69, 3.4.24.72, 3.4.24.73, 3.4.24.74, 3.4.24.78, 3.4.24.81, 3.4.24.83, 3.4.24.85, 3.4.25.1, 5.3.4.1 | MetaCyc_GJPS_1325_MONOMER or MetaCyc_GJPS_478_MONOMER or MetaCyc_GJPS_782_MONOMER or MetaCyc_GJPS_1481_MONOMER or MetaCyc_GJPS_1548_MONOMER or MetaCyc_GJPS_3720_MONOMER or MetaCyc_GJPS_3094_MONOMER | -
MNXR61807_i | H2O + protein polypeptide chain ⇌ a peptide | intracellular | 3.4.24.-, 3.4.24.55, 3.4.24.76, 3.4.24.77 | MetaCyc_GJPS_478_MONOMER or MetaCyc_GJPS_782_MONOMER or MetaCyc_GJPS_1481_MONOMER or MetaCyc_GJPS_1548_MONOMER or MetaCyc_GJPS_3720_MONOMER | -
MNXR61783_i | oligopeptide ⇌ a peptide | intracellular | 3.4.21.83, 3.4.24.16, 3.4.24.70 | MetaCyc_GJPS_478_MONOMER or MetaCyc_GJPS_782_MONOMER or MetaCyc_GJPS_1481_MONOMER or MetaCyc_GJPS_1548_MONOMER or MetaCyc_GJPS_3124_MONOMER or MetaCyc_GJPS_3720_MONOMER | -
MNXR61786_i | H2O + a peptide with a leader sequence ⇌ a leader sequence + a peptide | intracellular | 3.4.21.89 | MetaCyc_GJPS_2193_MONOMER or MetaCyc_GJPS_3572_MONOMER | -
MNXR22348_i | NADH(2-) + H2O ⇌ (6S)-6beta-hydroxy-1,4,5,6-tetrahydronicotinamide adenine dinucleotide | intracellular | - | - | -
MNXR22349_i | NADH(2-) + H2O ⇌ (6R)-6beta-hydroxy-1,4,5,6-tetrahydronicotinamide adenine dinucleotide | intracellular | - | - | -
MNXR11510_i | 2 H(+) + urea-1-carboxylate + ADP + phosphate ⇌ urea + CO(2) + H2O + ATP | intracellular | 6.3.4.6 | - | -
MNXR63219_i | H(+) + a 2(R)-hydroperoxy fatty acid ⇌ CO(2) + H2O + fatty aldehyde | intracellular | - | - | -
MNXR24112_i | H(+) + pyruvate + a [pyruvate dehydrogenase E2 protein] N6-lipoyl-L-lysine ⇌ CO(2) + a [pyruvate dehydrogenase E2 protein] N6-S-acetyldihydrolipoyl-L-lysine | intracellular | 1.2.4.1 | MetaCyc_GJPS_178_MONOMER or MetaCyc_GJPS_1753_MONOMER or MetaCyc_GJPS_1754_MONOMER or MetaCyc_GJPS_1976_MONOMER or MetaCyc_GJPS_1977_MONOMER | -
MNXR62612_i | Thiamine diphosphate + a [pyruvate dehydrogenase E2 protein] N6-S-acetyldihydrolipoyl-L-lysine ⇌ a [pyruvate dehydrogenase E2 protein] N6-lipoyl-L-lysine + 2-Hydroxyethyl-ThPP | intracellular | - | MetaCyc_GJPS_178_MONOMER or MetaCyc_GJPS_1753_MONOMER or MetaCyc_GJPS_1754_MONOMER or MetaCyc_GJPS_1976_MONOMER or MetaCyc_GJPS_1977_MONOMER | -
2-Acetolactate pyruvate-lyase (carboxylating) | pyruvate + 2-Hydroxyethyl-ThPP ⇌ H(+) + 2-acetyllactate + Thiamine diphosphate | intracellular | 2.2.1.6 | GDI_0022 or GDI_0023 or GDI_2731 | -
MNXR62388_i | a 3-oxo-glutaryl-[acp] methyl ester + CoA + CO(2) ⇌ a malonyl-[acp] + malonyl-CoA methyl ester | intracellular | 2.3.1.180 | - | -
MNXR62231_i | 2-Hydroxymuconate semialdehyde + CO(2) ⇌ H(+) + H(+) + 2-hydroxy-5-carboxymuconate-6-semialdehyde | intracellular | - | - | -
MNXR63715_i | 4-hydroxybenzoate + all-trans-Heptaprenyl diphosphate ⇌ diphosphate(3-) + 3-heptaprenyl-4-hydroxybenzoate | intracellular | 2.5.1.39 | MetaCyc_GJPS_3311_MONOMER | -
MNXR56197_i | H(+) + diphosphate(3-) + 3-decaprenyl-4-hydroxybenzoate ⇌ 4-hydroxybenzoate + all-trans-decaprenyl diphosphate | intracellular | 2.5.1.39 | MetaCyc_GJPS_3311_MONOMER | -
MNXR21421_i | 4-hydroxybenzoate + a polyisoprenyl diphosphate ⇌ diphosphate(3-) + a 4-hydroxy-3-polyprenylbenzoate | intracellular | 2.5.1.39 | MetaCyc_GJPS_3311_MONOMER | -
MNXR62726_i | diphosphate(3-) + AMP + eicosapentaenoyl-CoA ⇌ CoA + all-cis-5,8,11,14,17-icosapentaenoate + ATP | intracellular | 6.2.1.3 | MetaCyc_GJPS_2972_MONOMER | -
MNXR62670_i | 2 H(+) + 3-oxocholest-4-en-26-oate + CoA + ATP ⇌ diphosphate(3-) + AMP + 3-oxocholest-4-en-26-oyl-CoA | intracellular | 6.2.1.3 | MetaCyc_GJPS_2972_MONOMER | -
MNXR55347_i | diphosphate(3-) + AMP + α-linolenoyl-CoA ⇌ CoA + ATP + alpha-linolenate | intracellular | 6.2.1.3 | MetaCyc_GJPS_2972_MONOMER | -
MNXR22341_i | diphosphate(3-) + AMP + 3-[(3aS,4S,7aS)-7a-methyl-1,5-dioxo-octahydro-1H-inden-4-yl]propanoyl-CoA ⇌ CoA + ATP + 9,17-dioxo-1,2,3,4,10,19-hexanorandrostan-5-oate | intracellular | 6.2.1.3 | MetaCyc_GJPS_2972_MONOMER | -
MNXR64141_i | diphosphate(3-) + AMP + a 3-methyl-branched 2,3,4-saturated fatty acyl-CoA ⇌ CoA + ATP + a 3-methyl-branched 2,3,4-saturated fatty acid | intracellular | 6.2.1.- | MetaCyc_GJPS_2972_MONOMER | -
MNXR2015_i | diphosphate(3-) + AMP + linoleoyl-CoA(4-) ⇌ CoA + linoleate + ATP | intracellular | 6.2.1.3 | MetaCyc_GJPS_2972_MONOMER | -
RXN66-483 | a 2-methyl branched 2,3,4-saturated fatty acid: + CoA + ATP ⇌ a 2-methyl branched 2,3,4-saturated fatty acyl-CoA: + diphosphate(3-) + AMP | intracellular | - | MetaCyc_GJPS_2972_MONOMER | -
MNXR2041_i | diphosphate(3-) + AMP + octanoyl-CoA(4-) ⇌ CoA + ATP + octanoate | intracellular | 6.2.1.2, 6.2.1.3 | MetaCyc_GJPS_2972_MONOMER | -
MNXR24856_i | ATP + a [protein]-L-lysine + a ubiquitin ⇌ diphosphate(3-) + AMP + a protein-N-ubiquityl-lysine | intracellular | 6.3.2.19 | MetaCyc_GJPS_130_MONOMER or MetaCyc_GJPS_2932_MONOMER | -
MNXR63935_i | Dimethylallyl diphosphate + polynucleotide ⇌ diphosphate(3-) + a tRNA containing N6-dimethylallyladenosine | intracellular | 2.5.1.75 | MetaCyc_GJPS_21_MONOMER | -
MNXR55232_i | 2-Amino-4-hydroxy-6-hydroxymethyl-7,8-dihydropteridine diphosphate + 4-(β-D-ribofuranosyl)aminobenzene-5'-phosphate ⇌ 2 H(+) + diphosphate(3-) + 7,8-H2pterin-6-yl-methyl-4-(β-D-ribofuranosyl)aminobenzene 5'-phosphate | intracellular | - | MetaCyc_GJPS_822_MONOMER | -
MNXR63196_i | 2 H(+) + diphosphate(3-) + AMP + a [tRNAIle2]-2-lysidine34 ⇌ a [tRNAIle2]-cytidine34 + ATP + L-lysinium(1+) | intracellular | 6.3.4.19 | MetaCyc_GJPS_820_MONOMER | -
MNXR63924_i | 2 H(+) + diphosphate(3-) + AMP + glutamyl-queuosine at position 34 of a tRNAAsp ⇌ ATP + L-glutamate + queuosine at position 34 of a tRNAAsp | intracellular | 2.4.1.- | MetaCyc_GJPS_3181_MONOMER | -
MNXR37108_i | a tetrahydrofolate-glutamate + ATP + L-glutamate ⇌ a tetrahydrofolate-glutamate + ADP + phosphate | intracellular | 6.3.2.17 | MetaCyc_GJPS_1274_MONOMER | -
MNXR37110_i | ATP + an N10-formyl-tetrahydrofolate + L-glutamate ⇌ ADP + an N10-formyl-tetrahydrofolate + phosphate | intracellular | 6.3.2.17 | - | -
MNXR37935_i | a 5,10-methylene-tetrahydrofolate + ATP + L-glutamate ⇌ a 5,10-methylene-tetrahydrofolate + ADP + phosphate | intracellular | 6.3.2.17 | - | -
MNXR35949_i | H2O + a glutathione-toxin conjugate ⇌ a [Cys-Gly]-S-conjugate + L-glutamate | intracellular | 3.4.19.9 | MetaCyc_GJPS_2033_MONOMER or MetaCyc_GJPS_2337_MONOMER or MetaCyc_GJPS_3530_MONOMER | -
MNXR62077_i | diphosphate(3-) + AMP + propanoyl-CoA ⇌ CoA + ATP + propionate | intracellular | 6.2.1.17 | MetaCyc_GJPS_3812_MONOMER | -
Deoxynucleoside triphosphate:DNA deoxynucleotidyltransferase | 2'-deoxyribonucleoside triphosphate + DNA ⇌ diphosphate(3-) + DNA | intracellular | 2.7.7.31, 2.7.7.49, 2.7.7.7 | MetaCyc_GJPS_109_MONOMER or MetaCyc_GJPS_110_MONOMER or MetaCyc_GJPS_843_MONOMER or MetaCyc_GJPS_1805_MONOMER or MetaCyc_GJPS_2436_MONOMER or MetaCyc_GJPS_2927_MONOMER or MetaCyc_GJPS_3071_MONOMER or MetaCyc_GJPS_3377_MONOMER or MetaCyc_GJPS_3527_MONOMER or MetaCyc_GJPS_3597_MONOMER | -
MNXR61655_i | H2O + a RNA-DNA hybrid ⇌ DNA + a nucleoside monophosphate | intracellular | 3.1.26.4 | MetaCyc_GJPS_3154_MONOMER or MetaCyc_GJPS_3422_MONOMER | -
MNXR37944_i | a tRNA precursor with a 5' extension and a long 3' trailer ⇌ a tRNA precursor with a 5' extension + a nucleoside monophosphate | intracellular | 3.1.13.1 | MetaCyc_GJPS_44_MONOMER | -
MNXR37999_i | ribonucleoside diphosphate + a tRNA precursor with a 5' extension ⇌ a tRNA precursor with a 5' extension and a short 3' extension + phosphate | intracellular | 2.7.7.56 | MetaCyc_GJPS_1401_MONOMER or MetaCyc_GJPS_3414_MONOMER | -
MNXR38001_i | a tRNA precursor with a 5' extension and a short 3' extension ⇌ a tRNA precursor with a 5' extension + a nucleoside monophosphate | intracellular | 3.1.13.5 | MetaCyc_GJPS_709_MONOMER or MetaCyc_GJPS_2153_MONOMER | -
MNXR24308_i | a tRNA precursor with a 5' extension ⇌ a single-stranded RNA + an uncharged tRNA | intracellular | 3.1.26.5 | MetaCyc_GJPS_1374_MONOMER or MetaCyc_GJPS_1461_MONOMER or MetaCyc_GJPS_3854_MONOMER | -
MNXR19661_i | RNase E degradation substrate mRNA ⇌ a single-stranded RNA | intracellular | 3.1.26.12 | MetaCyc_GJPS_1374_MONOMER or MetaCyc_GJPS_1461_MONOMER or MetaCyc_GJPS_2384_MONOMER or MetaCyc_GJPS_3854_MONOMER | -
MNXR24321_i | RNase E mRNA processing substrate ⇌ RNase E processing product mRNA + a single-stranded RNA | intracellular | 3.1.26.12 | MetaCyc_GJPS_1374_MONOMER or MetaCyc_GJPS_1461_MONOMER or MetaCyc_GJPS_2384_MONOMER or MetaCyc_GJPS_3854_MONOMER | -
MNXR19665_i | a tRNA precursor with a 5' extension and a short 3' extension ⇌ a single-stranded RNA + a tRNA precursor with a short 3' extension | intracellular | 3.1.26.5 | MetaCyc_GJPS_1374_MONOMER or MetaCyc_GJPS_1461_MONOMER or MetaCyc_GJPS_2176_MONOMER or MetaCyc_GJPS_3854_MONOMER | -
MNXR24322_i | 5S rRNA + 2 a single-stranded RNA ⇌ 9S rRNA | intracellular | 3.1.26.12 | MetaCyc_GJPS_1374_MONOMER or MetaCyc_GJPS_1461_MONOMER or MetaCyc_GJPS_2384_MONOMER or MetaCyc_GJPS_3854_MONOMER | -
MNXR19663_i | RNase III mRNA processing substrate ⇌ RNase III processing product mRNA + 2 a single-stranded RNA | intracellular | 3.1.26.3 | MetaCyc_GJPS_1374_MONOMER or MetaCyc_GJPS_1461_MONOMER or MetaCyc_GJPS_2192_MONOMER or MetaCyc_GJPS_3854_MONOMER | -
MNXR24323_i | RNase G degradation substrate mRNA ⇌ 2 a single-stranded RNA | intracellular | 3.1.26.12 | MetaCyc_GJPS_1374_MONOMER or MetaCyc_GJPS_1461_MONOMER or MetaCyc_GJPS_2384_MONOMER or MetaCyc_GJPS_3854_MONOMER | -
MNXR38000_i | ribonucleoside diphosphate + an uncharged tRNA ⇌ a tRNA precursor with a short 3' extension + phosphate | intracellular | 2.7.7.56 | MetaCyc_GJPS_1401_MONOMER or MetaCyc_GJPS_3414_MONOMER | -
MNXR38002_i | a tRNA precursor with a short 3' extension ⇌ an uncharged tRNA + a nucleoside monophosphate | intracellular | 3.1.13.5 | MetaCyc_GJPS_709_MONOMER or MetaCyc_GJPS_2153_MONOMER | -
MNXR37948_i | DNA ⇌ a nucleoside monophosphate | intracellular | 3.1.11.- | MetaCyc_GJPS_109_MONOMER or MetaCyc_GJPS_843_MONOMER or MetaCyc_GJPS_3011_MONOMER | -
MNXR36846_i | DNA ⇌ DNA + a nucleoside monophosphate | intracellular | 3.1.11.2 | MetaCyc_GJPS_1850_MONOMER or MetaCyc_GJPS_2266_MONOMER | -
MNXR61640_i | a nucleoside monophosphate + polynucleotide ⇌ a tRNA precursor | intracellular | 3.1.13.5 | MetaCyc_GJPS_709_MONOMER or MetaCyc_GJPS_2153_MONOMER | -
MNXR61634_i | H2O + DNA ⇌ DNA + a nucleoside monophosphate | intracellular | 3.1.11.1 | MetaCyc_GJPS_2938_MONOMER | -
RXN0-7023 | RNase R degradation substrate RNA: + H2O ⇌ a nucleoside monophosphate + a diribonucleotide: | intracellular | - | MetaCyc_GJPS_44_MONOMER | -
5'-ribonucleotide phosphohydrolase | H2O + a nucleoside monophosphate ⇌ ribonucleoside + phosphate | intracellular | 3.1.3.31, 3.1.3.5 | MetaCyc_GJPS_2021_MONOMER | -
MNXR36848_i | a nucleoside monophosphate ⇌ RNase II degradation substrate mRNA | intracellular | 3.1.13.1 | MetaCyc_GJPS_1374_MONOMER or MetaCyc_GJPS_1461_MONOMER or MetaCyc_GJPS_3854_MONOMER | -
MNXR37998_i | a tRNA precursor with a 5' extension and a long 3' trailer ⇌ a tRNA precursor with a 5' extension and a short 3' extension + a nucleoside monophosphate | intracellular | 3.1.13.1 | MetaCyc_GJPS_1374_MONOMER or MetaCyc_GJPS_1461_MONOMER or MetaCyc_GJPS_3854_MONOMER | -
MNXR24313_i | a polycistronic tRNA precursor ⇌ a tRNA precursor with a 5' extension and a short 3' extension + a polycistronic tRNA precursor | intracellular | 3.1.26.12 | MetaCyc_GJPS_1374_MONOMER or MetaCyc_GJPS_1461_MONOMER or MetaCyc_GJPS_2384_MONOMER or MetaCyc_GJPS_3854_MONOMER | -
MNXR24306_i | a polycistronic tRNA precursor ⇌ a polycistronic tRNA precursor + a tRNA precursor with a 5' extension and a long 3' trailer | intracellular | 3.1.26.12 | MetaCyc_GJPS_1374_MONOMER or MetaCyc_GJPS_1461_MONOMER or MetaCyc_GJPS_2384_MONOMER or MetaCyc_GJPS_3854_MONOMER | -
MNXR61637_i | H2O + single-stranded DNA ⇌ a single-stranded oligodeoxyribonucleotide + a nucleoside monophosphate | intracellular | 3.1.11.6 | MetaCyc_GJPS_1896_MONOMER or MetaCyc_GJPS_3579_MONOMER | -
MNXR61647_i | H2O + DNA ⇌ a 5'-phospho terminated DNA + a 3'-hydroxy terminated DNA | intracellular | 3.1.21.7 | MetaCyc_GJPS_1835_MONOMER | -
MNXR36914_i | DNA + 2,6-diamino-5-formamido-4-hydroxypyrimidine ⇌ a DNA containing ring-opened 7-methylguanine + H2O | intracellular | 3.2.2.23 | MetaCyc_GJPS_1802_MONOMER | -
diphosphate phosphohydrolase | H(+) + 2 phosphate ⇌ diphosphate(3-) + H2O | intracellular | 3.6.1.1 | MetaCyc_GJPS_3551_MONOMER | -
MNXR20176_i | a biotinylated [BCCP monomer] + diphosphate(3-) + AMP ⇌ a [biotin-carboxyl-carrier protein monomer] + ATP + biotin | intracellular | 6.3.4.15 | MetaCyc_GJPS_3077_MONOMER | -
MNXR63945_i | H(+) + diphosphate(3-) + GTP ⇌ H(+) + guanosine 3'-diphosphate 5'-triphosphate + H2O | intracellular | 3.1.7.2 | MetaCyc_GJPS_2195_MONOMER | -
MNXR9881_i | 2 H2O + CTP(3-) ⇌ H(+) + 2 H(+) + CMP + 2 phosphate | intracellular | 3.6.1.5 | - | -
glycinamide ribonucleotide transformylase | H(+) + N(2)-formyl-N(1)-(5-phospho-D-ribosyl)glycinamide(2-) + ADP + phosphate ⇌ ATP + formate + N(1)-(5-phospho-D-ribosyl)glycinamide(1-) | intracellular | 2.1.2.- | MetaCyc_GJPS_2050_MONOMER | -
GTP 7,8-8,9-dihydrolase | H2O + GTP ⇌ H(+) + formate + 7,8-dihydroneopterin 3'-triphosphate(4-) | intracellular | 3.5.4.16 | MetaCyc_GJPS_788_MONOMER | -
Formyl-L-methionyl peptide amidohydrolase | H2O + formyl-L-methionyl peptide ⇌ H(+) + formate + methionyl peptide | intracellular | 3.5.1.88 | MetaCyc_GJPS_2166_MONOMER or MetaCyc_GJPS_3137_MONOMER | -
MNXR22864_i | H2O + formyl-isoglutamine ⇌ formate + L-isoglutamine | intracellular | - | - | -
MNXR62026_i | (6S)-5,6,7,8-tetrahydrofolate + N-formylmethionyl-tRNA(fMet) ⇌ 10-formyltetrahydrofolate(2-) + L-methionyl-tRNA(fMet) | intracellular | 2.1.2.9 | MetaCyc_GJPS_2167_MONOMER | -
MNXR63618_i | H(+) + ascorbate + AH2 ⇌ L-sorbosone 1,4-lactone + an oxidized electron acceptor | intracellular | - | MetaCyc_GJPS_581_MONOMER or MetaCyc_GJPS_3826_MONOMER | -
MNXR63617_i | L-xylo-hexos-2-ulose ⇌ L-sorbosone 1,4-lactone | intracellular | - | - | -
MNXR62000_i | pyruvate + AH2 ⇌ (S)-lactate + an oxidized electron acceptor | intracellular | - | MetaCyc_GJPS_315_MONOMER | -
MNXR62777_i | H(+) + AH2 + N-methylmyosmine ⇌ (S)-nicotine + an oxidized electron acceptor | intracellular | 1.3.99.- | - | -
MNXR62780_i | H2O + an oxidized electron acceptor + 4-oxo-4-(pyridin-3-yl)butanoate ⇌ AH2 + 4-(6-hydroxypyridin-3-yl)-4-oxobutanoate | intracellular | - | - | -
MNXR61999_i | (S)-lactate + 2 ferricytochrome c ⇌ 2 a reduced c-type cytochrome + pyruvate | intracellular | 1.1.2.3 | MetaCyc_GJPS_315_MONOMER | -
MNXR61446_i | 2 H(+) + 2 a reduced cytochrome c-553 + pyruvate ⇌ 2 an oxidized cytochrome c-553 + (R)-lactate | intracellular | 1.1.2.5 | MetaCyc_GJPS_3383_MONOMER | -
3-mercaptopyruvate:cyanide sulfurtransferase | H(+) + pyruvate + isothiocyanic acid ⇌ H(+) + 3-mercaptopyruvate + hydrogen cyanide | intracellular | 2.8.1.2 | MetaCyc_GJPS_2005_MONOMER | -
MNXR63102_i | H2O + (R)-4-hydroxymandelonitrile beta-D-glucoside ⇌ beta-D-glucose + hydrogen cyanide + 4-hydroxybenzaldehyde | intracellular | 3.2.1.21 | MetaCyc_GJPS_2431_MONOMER | -
MNXR19791_i | beta-D-glucose + a 1,4-β-D-glucan ⇌ a 1,4-β-D-glucan | intracellular | 3.2.1.74 | MetaCyc_GJPS_2431_MONOMER | -
MNXR63104_i | H2O + neolinustatin ⇌ beta-D-glucose + lotaustralin | intracellular | 3.2.1.21 | MetaCyc_GJPS_2431_MONOMER | -
MNXR23025_i | H2O + cis-beta-D-glucosyl-2-hydroxycinnamate ⇌ beta-D-glucose + cis-2-coumarate | intracellular | 3.2.1.21 | MetaCyc_GJPS_2431_MONOMER | -
MNXR39733_i | beta-D-glucose + alpha-maltoheptaose ⇌ alpha-maltohexaose + beta-maltose | intracellular | - | MetaCyc_GJPS_554_MONOMER | -
MNXR39730_i | beta-D-glucose + alpha-maltotetraose ⇌ alpha-maltotriose + beta-maltose | intracellular | 2.4.1.25 | MetaCyc_GJPS_554_MONOMER | -
MNXR62566_i | linear maltodextrin + alpha-D-glucose ⇌ linear maltodextrin + beta-maltose | intracellular | 2.4.1.25 | MetaCyc_GJPS_554_MONOMER | -
MNXR61837_i | linear maltodextrin ⇌ a maltooligosyl-trehalose | intracellular | 5.4.99.15 | MetaCyc_GJPS_555_MONOMER | -
MNXR61690_i | alpha,alpha-trehalose + linear maltodextrin ⇌ a maltooligosyl-trehalose | intracellular | 3.2.1.141 | MetaCyc_GJPS_553_MONOMER | -
MNXR63227_i | H2O + glycogen ⇌ linear maltodextrin | intracellular | 3.2.1.68 | MetaCyc_GJPS_552_MONOMER | -
MNXR39720_i | H2O + alpha-maltotriose ⇌ beta-maltose + alpha-D-glucose | intracellular | 3.2.1.20 | - | -
MNXR22483_i | a long-linear glucan + alpha-D-glucose ⇌ a short glucan | intracellular | 2.4.1.25 | MetaCyc_GJPS_554_MONOMER | -
MNXR63373_i | alpha-D-glucose ⇌ starch | intracellular | 2.4.1.18 | MetaCyc_GJPS_551_MONOMER | -
MNXR61970_i | alpha-D-glucose ⇌ glycogen | intracellular | 2.4.1.18 | MetaCyc_GJPS_551_MONOMER | -
MNXR22897_i | glycogen ⇌ a glucosylated glycogenin | intracellular | 2.4.1.18 | MetaCyc_GJPS_551_MONOMER | -
MNXR63367_i | a glucosylated glycogenin + UDP ⇌ a glucosylated glycogenin + UDP-D-glucose(2-) | intracellular | 2.4.1.11 | MetaCyc_GJPS_550_MONOMER | -
MNXR61973_i | limit dextrin + alpha-D-glucose 1-phosphate(2-) ⇌ glycogen + phosphate | intracellular | 2.4.1.1 | - | -
MNXR61972_i | ADP + alpha-D-glucose ⇌ ADP-D-glucose + alpha-D-glucose | intracellular | 2.4.1.21 | MetaCyc_GJPS_550_MONOMER | -
MNXR13851_i | beta-D-glucose + alpha-D-glucose ⇌ alpha,alpha-trehalose + H2O | intracellular | 3.2.1.28 | MetaCyc_GJPS_1363_MONOMER | -
MNXR22870_i | H(+) + alpha,alpha-trehalose 6-phosphate(2-) + ADP ⇌ alpha-D-glucose 6-phosphate(2-) + ADP-D-glucose | intracellular | 2.4.1.- | MetaCyc_GJPS_927_MONOMER | -
MNXR61575_i | H(+) + alpha-D-glucose 6-phosphate(2-) + GDP-D-glucose ⇌ H(+) + GDP(2-) + alpha,alpha-trehalose 6-phosphate(2-) | intracellular | 2.4.1.36 | MetaCyc_GJPS_927_MONOMER | -
Itaconate:CoA ligase (GDP-forming) | H(+) + CoA + itaconate(2-) + GTP ⇌ itaconyl-CoA(5-) + GDP(2-) + phosphate | intracellular | 6.2.1.4 | MetaCyc_GJPS_2998_MONOMER | -
MNXR63988_i | H2O + dGDP + an oxidized NrdH glutaredoxin-like protein ⇌ GDP(2-) + a reduced NrdH glutaredoxin-like protein | intracellular | 1.17.4.- | - | -
MNXR63987_i | H2O + dADP + an oxidized NrdH glutaredoxin-like protein ⇌ ADP + a reduced NrdH glutaredoxin-like protein | intracellular | 1.17.4.- | - | -
MNXR63986_i | UDP + a reduced NrdH glutaredoxin-like protein ⇌ H2O + dUDP + an oxidized NrdH glutaredoxin-like protein | intracellular | 1.17.4.- | - | -
MNXR62119_i | CDP + an oxidized NrdH glutaredoxin-like protein ⇌ H2O + dCDP + a reduced NrdH glutaredoxin-like protein | intracellular | 1.17.4.- | - | -
MNXR55552_i | H(+) + guanosine 3',5'-bis(diphosphate) + AMP ⇌ ATP + GDP(2-) | intracellular | 2.7.6.5 | MetaCyc_GJPS_2195_MONOMER | -
MNXR62592_i | alpha-maltotriose + glucan ⇌ D-glucopyranose + glucan | intracellular | 2.4.1.25 | MetaCyc_GJPS_554_MONOMER | -
D-Glucose-1-phosphate phosphohydrolase | H2O + alpha-D-glucose 1-phosphate(2-) ⇌ D-glucopyranose + phosphate | intracellular | 3.1.3.10 | - | -
MNXR61962_i | D-glucopyranose ⇌ keto-D-fructose | intracellular | 5.3.1.5 | MetaCyc_GJPS_619_MONOMER | -
MNXR36884_i | fructan + H2O ⇌ fructan + keto-D-fructose | intracellular | 3.2.1.154 | MetaCyc_GJPS_483_MONOMER | -
MNXR61719_i | fructan + H2O ⇌ a fructooligosaccharide | intracellular | 3.2.1.65 | MetaCyc_GJPS_483_MONOMER | -
MNXR37171_i | beta-D-glucose + fructan ⇌ fructan + sucrose | intracellular | 2.4.1.10 | MetaCyc_GJPS_482_MONOMER | -
MNXR63190_i | sucrose + 1(F)-beta-D-fructosylsucrose ⇌ sucrose + 6G-kestotriose | intracellular | 2.4.1.- | - | -
MNXR63189_i | 2 1(F)-beta-D-fructosylsucrose ⇌ sucrose + 1,1-kestotetraose | intracellular | 2.4.1.100 | - | -
MNXR63188_i | beta-D-glucose + 1(F)-beta-D-fructosylsucrose ⇌ sucrose | intracellular | 2.4.1.99 | - | -
MNXR63685_i | sucrose + 6-kestotriose ⇌ 6,6-kestotetraose + beta-D-glucose | intracellular | 2.4.1.10 | MetaCyc_GJPS_482_MONOMER | -
cellobiose glucohydrolase | 2 beta-D-glucose ⇌ beta-cellobiose + H2O | intracellular | 3.2.1.108, 3.2.1.21, 3.2.1.74 | MetaCyc_GJPS_2431_MONOMER | -
MNXR63103_i | H2O + linustatin ⇌ beta-D-glucose + linamarin | intracellular | 3.2.1.21 | MetaCyc_GJPS_2431_MONOMER | -
MNXR49061_i | beta-D-glucose + a non glucosylated glucose acceptor ⇌ beta-D-glucoside + H2O | intracellular | 3.2.1.21 | MetaCyc_GJPS_2431_MONOMER | -
MNXR63192_i | beta-D-glucose + 1,6-kestotetraose ⇌ sucrose + 1(F)-beta-D-fructosylsucrose | intracellular | 2.4.1.10 | MetaCyc_GJPS_482_MONOMER | -
MNXR63191_i | beta-D-glucose + 6-kestotriose ⇌ 2 sucrose | intracellular | 2.4.1.10 | MetaCyc_GJPS_482_MONOMER | -
MNXR19762_i | beta-D-glucose + a debranched limit dextrin ⇌ a limit dextrin with short branches + H2O | intracellular | 3.2.1.33 | MetaCyc_GJPS_1447_MONOMER | -
MNXR63669_i | limit dextrin ⇌ a limit dextrin with short branches | intracellular | 2.4.1.25 | MetaCyc_GJPS_554_MONOMER | -
MNXR39737_i | alpha-maltotriose + alpha-D-glucose 1-phosphate(2-) ⇌ alpha-maltotetraose + phosphate | intracellular | 2.4.1.1 | - | -
MNXR63884_i | H2O + limit dextrin ⇌ alpha-maltotetraose + a debranched limit dextrin | intracellular | 3.2.1.33 | MetaCyc_GJPS_1447_MONOMER | -
MNXR37839_i | alpha-D-glucose 1-phosphate(2-) ⇌ a debranched limit dextrin + phosphate | intracellular | 2.4.1.1 | - | -
MNXR22557_i | pyruvate + hydroxylamine ⇌ H2O + pyruvate oxime | intracellular | - | - | -
MNXR57496_i | H(+) + ascorbate + L-dehydroascorbate ⇌ 2 Ascorbate radical | intracellular | 1.11.1.11 | - | -
MNXR56782_i | 2 H2O + 2 Ascorbate radical ⇌ 2 H(+) + 2 ascorbate + hydrogen peroxide | intracellular | 1.11.1.11 | - | -